Path2Models BMID000000141868: Phenylalanine metabolism
Organism: Microlunatus phosphovorus (strain ATCC 700054 / DSM 10555 / JCM 9379 / NBRC 101784 / NCIMB 13414 / VKM Ac-1990 / NM-1)
19 reactions and 35 genes.
The model assigns no subsystems; reactions are grouped by the KEGG pathway of their KEGG reaction, so a group may be only a fragment of its pathway. Arrows are two-way because the pipeline did not curate directions.

1. Phenylacetate:CoA ligase, EC 6.2.1.-, 6.2.1.30
   diphosphate(3-) + AMP + phenylacetyl-CoA(4-) ⇌ CoA + ATP + phenylacetate  (intracellular)
   Genes: MLP_08650 or MLP_08700

2. L-Phenylalanine:2-oxoglutarate aminotransferase, EC 2.6.1.1, 2.6.1.24, 2.6.1.42, 2.6.1.5, 2.6.1.57, 2.6.1.58, 2.6.1.60, 2.6.1.7, 2.6.1.9
   2-oxoglutarate + L-phenylalanine ⇌ keto-phenylpyruvate + L-glutamate  (intracellular)
   Genes: MLP_28550 or MLP_48240 or MLP_19820 or MLP_19830 or MetaCyc_GHBY_1069_MONOMER or MetaCyc_GHBY_2000_MONOMER or MetaCyc_GHBY_2001_MONOMER or MetaCyc_GHBY_4850_MONOMER

3. Phenylpyruvate:oxygen oxidoreductase (hydroxylating,decarboxylating), EC 1.13.11.27
   CO(2) + (2-hydroxyphenyl)acetate ⇌ keto-phenylpyruvate + dioxygen  (intracellular)
   Genes: MLP_39040 or MetaCyc_GHBY_3931_MONOMER

4. Phenethylamine:oxygen oxidoreductase (deaminating), EC 1.4.3.21, 1.4.3.22, 1.4.3.4, 1.4.3.6
   H2O + dioxygen + phenylethylamine ⇌ NH4(+) + hydrogen peroxide + phenylacetaldehyde  (intracellular)
   Genes: MLP_35100 or MLP_19140

5. D-phenylalanine:acceptor oxidoreductase (deaminating), EC 1.4.99.1
   H2O + D-phenylalanine zwitterion + an oxidized electron acceptor ⇌ NH4(+) + keto-phenylpyruvate + AH2  (intracellular)
   Genes: MLP_24130

6. L-phenylalanine:NAD+ oxidoreductase (deaminating), EC 1.4.1.20, 1.4.1.9
   H2O + NAD(+) + L-phenylalanine ⇌ H(+) + NADH(2-) + NH4(+) + keto-phenylpyruvate  (intracellular)
   Genes: MLP_19820 or MLP_19830 or MLP_28550 or MLP_48240

7. trans-cinnamate,NADH:oxygen oxidoreductase (2,3-hydroxylating), EC 1.14.12.19
   H(+) + NADH(2-) + dioxygen + (2E)-3-phenylprop-2-enoate ⇌ (2E)-3-(cis-5,6-dihydroxycyclohexa-1,3-dien-1-yl)prop-2-enoate + NAD(+)  (intracellular)
   Genes: MLP_14510

8. 3-phenylpropanoate,NADH:oxygen oxidoreductase (2,3-hydroxylating), EC 1.14.12.19
   H(+) + NADH(2-) + 3-phenylpropionate + dioxygen ⇌ 3-(cis-5,6-dihydroxycyclohexa-1,3-dienyl)propanoate + NAD(+)  (intracellular)
   Genes: MLP_14510

9. (S)-3-hydroxyacyl-CoA:NAD+ oxidoreductase, EC 1.1.1.157, 1.1.1.35
   H(+) + NADH(2-) + 3-oxoadipyl-CoA(5-) ⇌ 3-hydroxyadipyl-CoA + NAD(+)  (intracellular)
   Genes: MLP_03280 or MetaCyc_GHBY_330_MONOMER or MetaCyc_GHBY_2326_MONOMER or MetaCyc_GHBY_4741_MONOMER

10. Phenylethylalcohol:NAD+ oxidoreductase, EC 1.1.1.1, 1.1.1.90
   H(+) + NADH(2-) + phenylacetaldehyde ⇌ 2-phenylethanol + NAD(+)  (intracellular)
   Genes: MetaCyc_GHBY_281_MONOMER or MetaCyc_GHBY_2309_MONOMER or MetaCyc_GHBY_4719_MONOMER

11. acetaldehyde:NAD+ oxidoreductase (CoA-acetylating), EC 1.2.1.10
   H(+) + NADH(2-) + acetyl-CoA(4-) ⇌ CoA + acetaldehyde + NAD(+)  (intracellular)
   Genes: MetaCyc_GHBY_797_MONOMER or MetaCyc_GHBY_1860_MONOMER or MetaCyc_GHBY_1994_MONOMER or MetaCyc_GHBY_2482_MONOMER or MetaCyc_GHBY_2917_MONOMER or MetaCyc_GHBY_2943_MONOMER or MetaCyc_GHBY_3858_MONOMER

12. L-Phenylalanine:oxygen oxidoreductase (deaminating), EC 1.4.3.2
   H2O + dioxygen + L-phenylalanine ⇌ NH4(+) + keto-phenylpyruvate + hydrogen peroxide  (intracellular)
   Genes: MLP_19820 or MLP_19830 or MLP_28550 or MLP_48240

13. L-phenylalanine:pyruvate aminotransferase, EC 2.6.1.58
   pyruvate + L-phenylalanine ⇌ keto-phenylpyruvate + L-alanine zwitterion  (intracellular)
   Genes: MLP_19820 or MLP_19830 or MLP_28550 or MLP_48240

14. L-Phenylalanine,tetrahydrobiopterin:oxygen oxidoreductase (4-hydroxylating), EC 1.14.16.1
   5,6,7,8-tetrahydrobiopterin + dioxygen + L-phenylalanine ⇌ H2O + D-erythro-7,8-dihydrobiopterin + L-tyrosine zwitterion  (intracellular)
   Genes: MLP_36500

15. L-Phenylalanine:oxygen 2-oxidoreductase (decarboxylating), EC 1.11.1.21, 1.11.1.7
   dioxygen + L-phenylalanine ⇌ CO(2) + 2-phenylacetamide  (intracellular)
   Genes: MLP_08170

16. N-Benzoylglycine amidohydrolase, EC 3.5.1.32
   benzoate + glycine ⇌ N-benzoylglycine + H2O  (intracellular)
   Genes: MLP_12670

17. 2-(1,2-epoxy-1,2-dihydrophenyl)acetyl-CoA isomerase, EC 5.3.3.18
   oxepin-CoA ⇌ 2-(1,2-epoxy-1,2-dihydrophenyl)acetyl-CoA  (intracellular)
   Genes: MLP_43060

18. R09839
   CoA + 3-oxo-5,6-dehydrosuberyl-CoA ⇌ acetyl-CoA(4-) + 2,3-didehydroadipoyl-CoA  (intracellular)
   Genes: MLP_43060

19. Succinyl-CoA:acetyl-CoA C-acyltransferase, EC 2.3.1.-, 2.3.1.16, 2.3.1.174
   CoA + 3-oxoadipyl-CoA(5-) ⇌ acetyl-CoA(4-) + succinyl-CoA(5-)  (intracellular)
   Genes: MLP_23090